One subsystem of AGORA2 Bacillus cereus Rock3 42, a genome-scale metabolic model of Bacillus cereus Rock3 42, version 2.01: 37 reactions and 24 genes.

- Anhalonidine + S-Adenosyl-L-methionine <-> S-Adenosyl-L-homocysteine + Anhalonine + H+ in the cytosol. S-Adenosyl-L-methionine:Anhalonidine O-methyltransferase, encoded by WP_000444388.1 or BCERE0021_RS05665.
- Aklanonic acid + S-Adenosyl-L-methionine <-> S-Adenosyl-L-homocysteine + Aklanonic acid methyl ester in the cytosol. S-adenosyl-L-methionine:aklanonate O-methyltransferase, encoded by BCERE0021_RS05665 or WP_000444388.1.
- S-Adenosyl-L-methionine + zymosterol <-> S-Adenosyl-L-homocysteine + Fecosterol + H+ in the cytosol. S-Adenosyl-L-methionine:zymosterol C-methyltransferase, encoded by WP_000679609.1 or BCERE0021_RS10575.
- S-Adenosyl-L-methionine + Cycloartenol <-> 24-Methylenecycloartanol + S-Adenosyl-L-homocysteine + H+ in the cytosol. S-Adenosyl-L-methionine: Cycloartenol Methyltransferase, encoded by BCERE0021_RS10575 or WP_000679609.1.
- S-Adenosyl-L-methionine + Cathine <-> S-Adenosyl-L-homocysteine + H+ + (+)-Pseudoephedrine in the cytosol. S-Adenosyl-L-methionine:D-cathine N-methyltransferase, encoded by WP_000444388.1 or BCERE0021_RS05665.
- 4-Demethylpremithramycinone + S-Adenosyl-L-methionine <-> S-Adenosyl-L-homocysteine + H+ + Premithramycinone in the cytosol. S-adenosyl-L-methionine:4-demethylpremithramycinone O-methyltransferase, encoded by BCERE0021_RS05665 or WP_000444388.1.
- S-Adenosyl-L-methionine + Hydroxyspirilloxanthin <-> S-Adenosyl-L-homocysteine + H+ + Spirilloxanthin in the cytosol. S-adenosyl-L-methionine:demethylspheroidene O-methyltransferase, encoded by WP_000444388.1 or BCERE0021_RS05665.
- 3,4-Dehydrorhodopin + S-Adenosyl-L-methionine <-> S-Adenosyl-L-homocysteine + Anhydrorhodovibrin + H+ in the cytosol. S-adenosyl-L-methionine:demethylspheroidene O-methyltransferase, encoded by BCERE0021_RS05665 or WP_000444388.1.
- S-Adenosyl-L-methionine + Demethylspheroidene <-> S-Adenosyl-L-homocysteine + H+ + Spheroidene in the cytosol. S-adenosyl-L-methionine:demethylspheroidene O-methyltransferase, encoded by BCERE0021_RS05665 or WP_000444388.1.
- 3,4-Dihydrorhodovibrin + S-Adenosyl-L-methionine <-> S-Adenosyl-L-homocysteine + H+ + 3,4,3,4-Tetrahydrospirilloxanthin in the cytosol. S-adenosyl-L-methionine:demethylspheroidene O-methyltransferase, encoded by BCERE0021_RS05665 or WP_000444388.1.
- S-Adenosyl-L-methionine + Rhodopin <-> 3,4-Dihydroanhydrorhodovibrin + S-Adenosyl-L-homocysteine + H+ in the cytosol. S-adenosyl-L-methionine:demethylspheroidene O-methyltransferase, encoded by WP_000444388.1 or BCERE0021_RS05665.
- S-Adenosyl-L-methionine + Floramultine <-> S-Adenosyl-L-homocysteine + H+ + Kreysigine in the cytosol. S-Adenosyl-L-methionine: Floramultine O-methyltransferase, encoded by WP_000444388.1 or BCERE0021_RS05665.
- 2-Hexaprenyl-6-methoxy-1,4-benzoquinone + S-Adenosyl-L-methionine <-> 2-Hexaprenyl-3-methyl-6-methoxy-1,4-benzoquinone + S-Adenosyl-L-homocysteine + H+ in the cytosol. S-Adenosyl-L-methionine: 2-Hexaprenyl-6-methoxy-1,4-benzoquinone methyltransferase, encoded by WP_000444388.1 or BCERE0021_RS05665.
- 2-Hexaprenyl-6-hydroxyphenol + S-Adenosyl-L-methionine <-> 2-Hexaprenyl-6-methoxyphenol + S-Adenosyl-L-homocysteine + H+ in the cytosol. S-Adenosyl-L-methionine: 2-Hexaprenyl-6-hydroxyphenol methyltransferase, encoded by BCERE0021_RS05665 or WP_000444388.1.
- S-Adenosyl-L-methionine + Isoandrocymbine <-> S-Adenosyl-L-homocysteine + H+ + O-Methylandrocymbine in the cytosol. S-Adenosyl-L-methionine:Isoandrocymbine O-methyltransferase, encoded by WP_000444388.1 or BCERE0021_RS05665.
- S-Adenosyl-L-methionine + Juvenile hormone III acid <-> S-Adenosyl-L-homocysteine + Juvenile hormone III in the cytosol. S-adenosyl-L-methionine:juvenile hormone III acid O-methyltransferase, encoded by BCERE0021_RS05665 or WP_000444388.1.
- 2-Methyl-6-phytylquinol + S-Adenosyl-L-methionine <-> 2,3-Dimethyl-5-phytylquinol + S-Adenosyl-L-homocysteine + H+ in the cytosol. S-adenosyl-L-methionine:2-methyl-6-phytyl-1,4-benzoquinol C3-methyltransferase, encoded by BCERE0021_RS05665 or WP_000444388.1.
- 16-Methoxy-2,3-dihydro-3-hydroxytabersonine + S-Adenosyl-L-methionine <-> S-Adenosyl-L-homocysteine + Deacetoxyvindoline + H+ in the cytosol. S-adenosyl-L-methionine:16-methoxy-2,3-dihydro-3-hydroxytabersonine N-methyltransferase, encoded by BCERE0021_RS07475 or WP_000851103.1.
- S-Adenosyl-L-methionine + Norephedrine <-> S-Adenosyl-L-homocysteine + Ephedrine + H+ in the cytosol. S-Adenosyl-L-methionine:norephedrine N-methyltransferase, encoded by WP_000444388.1 or BCERE0021_RS05665.
- S-Adenosyl-L-methionine + Nogalonic acid <-> S-Adenosyl-L-homocysteine + Nogalonic acid methyl ester in the cytosol. S-adenosyl-L-methionine:nogalonic-acid O-methyltransferase, encoded by BCERE0021_RS05665 or WP_000444388.1.
- S-Adenosyl-L-methionine + Apigenin <-> Acacetin + S-Adenosyl-L-homocysteine + H+ in the cytosol. S-Adenosyl-L-methionine:5,7,4-trihydroxyflavone 4-O-methyltransferase, encoded by BCERE0021_RS16030.
- 2,7-Dihydroxy-4-methoxyisoflavanone <-> Formononetin + H2O in the cytosol. 2,7-dihydroxy-4-methoxyisoflavanone hydro-lyase, encoded by WP_000811322.1.
- Deoxylimonate + H2O <-> Deoxylimononic acid D-ring-lactone + H+ in the cytosol. Deoxylimonate A-ring-lactonohydrolase, encoded by BCERE0021_RS23265 or BCERE0021_RS08775.
- Caffeoyl-CoA + Pelargonidin 3,5-di-beta-D-glucoside <-> CoA + H+ + Pelargonidin 3-glucoside 5-caffeoylglucoside in the cytosol. hydroxycinnamoyl-CoA:anthocyanidin 3,5-diglucoside 5-O-glucoside-6-O-hydroxycinnamoyltransferase, encoded by BCERE0021_RS00245.
- Caffeoyl-CoA + Delphinidin 3,5-diglucoside <-> CoA + Delphinidin 3-glucoside 5-caffoyl-glucoside + H+ in the cytosol. hydroxycinnamoyl-CoA:anthocyanidin 3,5-diglucoside 5-O-glucoside-6-O-hydroxycinnamoyltransferase, encoded by BCERE0021_RS00245.
- 4-coumaroyl-CoA(4-) + Pelargonidin 3,5-di-beta-D-glucoside <-> Pelargonidin 3-O-beta-D-glucoside 5-O-(6-coumaroyl-beta-D-glucoside) + CoA in the cytosol. hydroxycinnamoyl-CoA:anthocyanidin 3,5-diglucoside 5-O-glucoside-6-O-hydroxycinnamoyltransferase, encoded by BCERE0021_RS00245.
- 4-coumaroyl-CoA(4-) + Delphinidin 3,5-diglucoside <-> Delphinidin 3-O-beta-D-glucoside 5-O-(6-coumaroyl-beta-D-glucoside) + CoA in the cytosol. hydroxycinnamoyl-CoA:anthocyanidin 3,5-diglucoside 5-O-glucoside-6-O-hydroxycinnamoyltransferase, encoded by BCERE0021_RS00245.
- Caffeoyl-CoA + Cyanin <-> Cyanidin 3-glucoside 5-caffeoylglucoside + CoA + H+ in the cytosol. hydroxycinnamoyl-CoA:anthocyanidin 3,5-diglucoside 5-O-glucoside-6-O-hydroxycinnamoyltransferase, encoded by BCERE0021_RS00245.
- 4-coumaroyl-CoA(4-) + Cyanin <-> Cyanidin 3-O-beta-D-glucoside 5-O-(6-coumaroyl-beta-D-glucoside) + CoA in the cytosol. hydroxycinnamoyl-CoA:anthocyanidin 3,5-diglucoside 5-O-glucoside-6-O-hydroxycinnamoyltransferase, encoded by BCERE0021_RS00245.
- 2-Hydroxy-2,3-dihydrogenistein <-> Genistein + H2O in the cytosol. 2-hydroxy-2,3-dihydrogenistein hydro-lyase (genistein-forming), encoded by WP_000811322.1.
- Kievitone hydrate <-> H2O + Kievitone in the cytosol. Kievitone-hydrate hydro-lyase, encoded by BCERE0021_RS17000.
- NAD+ + (R)-Mandelate <-> Benzoylformate + H+ + NADH in the cytosol. (R)-mandelate:NAD+ 2-oxidoreductase, encoded by WP_001290628.1 or WP_000414849.1 or BCERE0021_RS11380 or BCERE0021_RS18210.
- H2O + NAD+ + (R)-(+)-Citronellal <-> Citronellate + 2 H+ + NADH in the cytosol. (R)-(+)-Citronellal:NAD+ Oxidoreductase, encoded by BCERE0021_RS18210 or BCERE0021_RS11380 or WP_000414849.1 or WP_001290628.1.
- H2O + NAD+ + (S)-3,7-Dimethyloct-6-enal <-> Citronellate + 2 H+ + NADH in the cytosol. (S)-(-)-Citronellal:NAD+ Oxidoreductase, encoded by BCERE0021_RS18210 or WP_001290628.1 or BCERE0021_RS11380 or WP_000414849.1.
- 2,7,4-Trihydroxyisoflavanone <-> Daidzein + H2O in the cytosol. 2,7,4-trihydroxyisoflavanone hydro-lyase (daidzein-forming), encoded by WP_000811322.1.
- Violaxanthin <-> Neoxanthin in the cytosol. violaxanthin-neoxanthin isomerase (epoxide-opening), encoded by WP_001166455.1 or WP_000797132.1 or WP_000721026.1 or WP_002054621.1 or BCERE0021_RS11740 or WP_000208277.1 or WP_001099561.1 or BCERE0021_RS18055.
- 9-cis-Neoxanthin <-> 9-cis-Violaxanthin in the cytosol. violaxanthin-neoxanthin isomerase (epoxide-opening), encoded by WP_000721026.1 or WP_002054621.1 or BCERE0021_RS11740 or WP_000797132.1 or WP_001166455.1 or BCERE0021_RS18055 or WP_000208277.1 or WP_001099561.1.

Genes: WP_000444388.1, BCERE0021_RS05665, WP_000679609.1, BCERE0021_RS10575, WP_000811322.1, BCERE0021_RS23265, BCERE0021_RS08775, BCERE0021_RS00245, BCERE0021_RS17000, BCERE0021_RS07475, WP_000851103.1, WP_001290628.1, WP_000414849.1, BCERE0021_RS11380, BCERE0021_RS18210, BCERE0021_RS16030, WP_001166455.1, WP_000797132.1, WP_000721026.1, WP_002054621.1, BCERE0021_RS11740, WP_000208277.1, WP_001099561.1, BCERE0021_RS18055

Subsystem: Flavonoid, isoflavonoid, and polyphenol metabolism